Cardiolipin Biosynthesis CL(i-13:0/18:2(9Z,11Z)/21:0/i-21:0) (SMP0702617)

Organism: Rattus norvegicus
Category: Metabolite Pathway / Metabolic
Propagated by homology from SMP0242198

Description
Cardiolipin (CL) is an important component of the inner mitochondrial membrane where it constitutes about 20% of the total lipid composition. It is essential for the optimal function of numerous enzymes that are involved in mitochondrial energy metabolism (Wikipedia). Cardiolipin biosynthesis occurs mainly in the mitochondria, but there also exists an alternative synthesis route for CDP-diacylglycerol that takes place in the endoplasmic reticulum. This second route may supplement this pathway. All membrane-localized enzymes are coloured dark green in the image. First, dihydroxyacetone phosphate (or glycerone phosphate) from glycolysis is used by the cytosolic enzyme glycerol-3-phosphate dehydrogenase [NAD(+)] to synthesize sn-glycerol 3-phosphate. Second, the mitochondrial outer membrane enzyme glycerol-3-phosphate acyltransferase esterifies an acyl-group to the sn-1 position of sn-glycerol 3-phosphate to form 1-acyl-sn-glycerol 3-phosphate (lysophosphatidic acid or LPA). Third, the enzyme 1-acyl-sn-glycerol-3-phosphate acyltransferase converts LPA into phosphatidic acid (PA or 1,2-diacyl-sn-glycerol 3-phosphate) by esterifying an acyl-group to the sn-2 position of the glycerol backbone. PA is then transferred to the inner mitochondrial membrane to continue cardiolipin synthesis. Fourth, magnesium-dependent phosphatidate cytidylyltransferase catalyzes the conversion of PA into CDP-diacylglycerol. Fifth, CDP-diacylglycerol--glycerol-3-phosphate 3-phosphatidyltransferase synthesizes phosphatidylglycerophosphate (PGP). Sixth, phosphatidylglycerophosphatase and protein-tyrosine phosphatase dephosphorylates PGP to form phosphatidylglycerol (PG). Last, cardiolipin synthase catalyzes the synthesis of cardiolipin by transferring a phosphatidyl group from a second CDP-diacylglycerol to PG. It requires a divalent metal cation cofactor.

References
PMID 15057822, PMID 22673903, PMID 15489334, PMID 15632090